# Metabolic pathways - Pituophis catenifer annectens (San Diego gophersnake) (part 5 of 12)
KEGG pathway pcae01100
Organism: Pituophis catenifer annectens (San Diego gophersnake) (Eukaryotes > Animals > Reptiles > Squamata)
Derived from the reference map by orthology, which does not show that the pathway is active here.

## Citrate cycle (TCA cycle, Krebs cycle) (module M00009, partly present)
Step 3: Isocitrate <=> 2-Oxoglutarate. Reaction R01899 (IDH2, IDH1), as in step 3 of module M00010. Then: Reaction R00268 (IDH2, IDH1), as in step 3 of module M00010. Alternatively: Reaction R00267 (IDH2, IDH1), as in step 3 of module M00010. Alternatively: Reaction R00709 (IDH3G, IDH3B, IDH3A), as in step 3 of module M00010.
Step 4: 2-Oxoglutarate + Enzyme N6-(lipoyl)lysine => [Dihydrolipoyllysine-residue succinyltransferase] S-succinyldihydrolipoyllysine. 2-Oxoglutarate + Thiamin diphosphate <=> 3-Carboxy-1-hydroxypropyl-ThPP + CO2 (R00621, EC 1.2.4.2). Catalysed by 2-oxoglutarate dehydrogenase E1 component: OGDHL (139317784), OGDH (139323245). Then: 3-Carboxy-1-hydroxypropyl-ThPP + Enzyme N6-(lipoyl)lysine <=> [Dihydrolipoyllysine-residue succinyltransferase] S-succinyldihydrolipoyllysine + Thiamin diphosphate (R03316, EC 1.2.4.2). Catalysed by 2-oxoglutarate dehydrogenase E1 component: OGDHL, OGDH. Alternatively: 2-Oxoglutarate + Enzyme N6-(lipoyl)lysine <=> [Dihydrolipoyllysine-residue succinyltransferase] S-succinyldihydrolipoyllysine + CO2 (R01700, EC 1.2.4.2). Catalysed by 2-oxoglutarate dehydrogenase E1 component: OGDHL, OGDH.
Step 5: [Dihydrolipoyllysine-residue succinyltransferase] S-succinyldihydrolipoyllysine => Succinyl-CoA + Enzyme N6-(dihydrolipoyl)lysine. Succinyl-CoA + Enzyme N6-(dihydrolipoyl)lysine <=> CoA + [Dihydrolipoyllysine-residue succinyltransferase] S-succinyldihydrolipoyllysine (R02570, EC 2.3.1.61). Catalysed by 2-oxoglutarate dehydrogenase E2 component (dihydrolipoamide succinyltransferase): DLST (139314895).
Step 6: Enzyme N6-(dihydrolipoyl)lysine <=> Enzyme N6-(lipoyl)lysine. Reaction R07618 (DLD), as in step 4 of module M00036.
Step 7: Succinyl-CoA <=> Succinate. GTP + Succinate + CoA <=> GDP + Orthophosphate + Succinyl-CoA (R00432, EC 6.2.1.4). Catalysed by succinyl-CoA synthetase alpha subunit: SUCLG1 (139320326); succinyl-CoA synthetase beta subunit: SUCLA2 (139309062), SUCLG2 (139312240), 139317536. Alternatively: ITP + Succinate + CoA <=> IDP + Orthophosphate + Succinyl-CoA (R00727, EC 6.2.1.4). Catalysed by succinyl-CoA synthetase alpha subunit: SUCLG1; succinyl-CoA synthetase beta subunit: SUCLA2, SUCLG2, 139317536.
Step 8: Succinate <=> Fumarate. Quinone + Succinate <=> Hydroquinone + Fumarate (R02164, EC 1.3.5.1). Catalysed by succinate dehydrogenase (ubiquinone) iron-sulfur subunit: SDHB (139326008); succinate dehydrogenase (ubiquinone) cytochrome b560 subunit: SDHC (139321992); succinate dehydrogenase (ubiquinone) membrane anchor subunit: SDHD (139323119).
Step 9: Fumarate <=> (S)-Malate. Reaction R01082. No gene is listed for this step.
Step 10: (S)-Malate <=> Oxaloacetate. (S)-Malate + NAD+ <=> Oxaloacetate + NADH + H+ (R00342, EC 1.1.1.37). Catalysed by malate dehydrogenase: MDH1 (139309025); malate dehydrogenase: MDH2 (139308519).

## N-glycan precursor biosynthesis (module M00055, partly present)
Step 1: Dolichyl phosphate <=> N-Acetyl-D-glucosaminyldiphosphodolichol. Reaction R05969. No gene is listed for this step.
Step 2: N-Acetyl-D-glucosaminyldiphosphodolichol <=> N,N'-Chitobiosyldiphosphodolichol. UDP-N-acetyl-D-glucosamine + N-Acetyl-D-glucosaminyldiphosphodolichol <=> UDP + N,N'-Chitobiosyldiphosphodolichol (R05970, EC 2.4.1.141). Catalysed by beta-1,4-N-acetylglucosaminyltransferase: 139322868; beta-1,4-N-acetylglucosaminyltransferase: ALG14 (139315149).
Step 3: N,N'-Chitobiosyldiphosphodolichol <=> (GlcNAc)2 (Man)1 (PP-Dol)1. GDP-D-mannose + N,N'-Chitobiosyldiphosphodolichol <=> GDP + G00003 (R05972, EC 2.4.1.142). Catalysed by beta-1,4-mannosyltransferase: ALG1 (139325136).
Step 4: (GlcNAc)2 (Man)1 (PP-Dol)1 <=> (GlcNAc)2 (Man)2 (PP-Dol)1. Reaction R05973. No gene is listed for this step.
Step 5: (GlcNAc)2 (Man)2 (PP-Dol)1 <=> (GlcNAc)2 (Man)3 (PP-Dol)1. Reaction R06238. No gene is listed for this step.
Step 6: (GlcNAc)2 (Man)3 (PP-Dol)1 <=> (GlcNAc)2 (Man)4 (PP-Dol)1. G00005 + GDP-D-mannose <=> G10526 + GDP (R06127, EC 2.4.1.131). Catalysed by alpha-1,2-mannosyltransferase: ALG11 (139325854).
Step 7: (GlcNAc)2 (Man)4 (PP-Dol)1 <=> (GlcNAc)2 (Man)5 (PP-Dol)1. G10526 + GDP-D-mannose <=> G00006 + GDP (R06128, EC 2.4.1.131). Catalysed by alpha-1,2-mannosyltransferase: ALG11.
Step 8: (GlcNAc)2 (Man)5 (PP-Dol)1 <=> (GlcNAc)2 (Man)6 (PP-Dol)1. Dolichyl phosphate D-mannose + G00006 <=> Dolichyl phosphate + G10595 (R06258, EC 2.4.1.258). Catalysed by alpha-1,3-mannosyltransferase: ALG3 (139318539).
Step 9: (GlcNAc)2 (Man)6 (PP-Dol)1 <=> (GlcNAc)2 (Man)7 (PP-Dol)1. Dolichyl phosphate D-mannose + G10595 <=> Dolichyl phosphate + G10596 (R06259, EC 2.4.1.259). Catalysed by alpha-1,2-mannosyltransferase: ALG9 (139323150).
Step 10: (GlcNAc)2 (Man)7 (PP-Dol)1 <=> (GlcNAc)2 (Man)8 (PP-Dol)1. Dolichyl phosphate D-mannose + G10596 <=> Dolichyl phosphate + G10597 (R06260, EC 2.4.1.260). Catalysed by alpha-1,6-mannosyltransferase: ALG12 (139319447).
Step 11: (GlcNAc)2 (Man)8 (PP-Dol)1 <=> (GlcNAc)2 (Man)9 (PP-Dol)1. Dolichyl phosphate D-mannose + G10597 <=> Dolichyl phosphate + G00007 (R06261, EC 2.4.1.261). Catalysed by alpha-1,2-mannosyltransferase: ALG9.
Step 12: From the substrate of step 1: Dolichyl phosphate <=> Dolichyl beta-D-glucosyl phosphate. UDP-glucose + Dolichyl phosphate <=> UDP + Dolichyl beta-D-glucosyl phosphate (R01005, EC 2.4.1.117). Catalysed by dolichyl-phosphate beta-glucosyltransferase: ALG5 (139313027).
Step 13: Dolichyl beta-D-glucosyl phosphate + (GlcNAc)2 (Man)9 (PP-Dol)1 <=> (Glc)1 (GlcNAc)2 (Man)9 (PP-Dol)1. Dolichyl D-glucosyl phosphate + G00007 <=> Dolichyl phosphate + G10598 (R06262, EC 2.4.1.267). Catalysed by alpha-1,3-glucosyltransferase: ALG6 (139313994).
Step 14: (Glc)1 (GlcNAc)2 (Man)9 (PP-Dol)1 <=> (Glc)2 (GlcNAc)2 (Man)9 (PP-Dol)1. Dolichyl D-glucosyl phosphate + G10598 <=> Dolichyl phosphate + G10599 (R06263, EC 2.4.1.265). Catalysed by alpha-1,3-glucosyltransferase: ALG8 (139316319).
Step 15: (Glc)2 (GlcNAc)2 (Man)9 (PP-Dol)1 <=> (Glc)3 (GlcNAc)2 (Man)9 (PP-Dol)1. Dolichyl D-glucosyl phosphate + G10599 <=> Dolichyl phosphate + G00008 (R06264, EC 2.4.1.256). Catalysed by alpha-1,2-glucosyltransferase: ALG10 (139319509).

## Pentose phosphate pathway (Pentose phosphate cycle) (module M00004, partly present)
Step 1: beta-D-Glucose 6-phosphate <=> D-Glucono-1,5-lactone 6-phosphate. Reaction R02736 (G6PD, H6PD), as in step 1 of module M00006. Alternatively: Reaction R10907 (G6PD), as in step 1 of module M00006.
Step 2: D-Glucono-1,5-lactone 6-phosphate <=> 6-Phospho-D-gluconate. Reaction R02035 (PGLS, H6PD), as in step 2 of module M00006.
Step 3: 6-Phospho-D-gluconate <=> D-Ribulose 5-phosphate. Reaction R01528 (PGD), as in step 3 of module M00006. Alternatively: Reaction R10221 (PGD), as in step 3 of module M00006.
Step 4: D-Ribulose 5-phosphate <=> D-Xylulose 5-phosphate (R01529, EC 5.1.3.1). Catalysed by ribulose-phosphate 3-epimerase: RPE (139309084).
Step 5: From the product of step 3: D-Ribulose 5-phosphate <=> D-Ribose 5-phosphate. Reaction R01056. No gene is listed for this step.
Step 6: D-Ribose 5-phosphate + D-Xylulose 5-phosphate <=> Sedoheptulose 7-phosphate + D-Glyceraldehyde 3-phosphate. Sedoheptulose 7-phosphate + D-Glyceraldehyde 3-phosphate <=> D-Ribose 5-phosphate + D-Xylulose 5-phosphate (R01641, EC 2.2.1.1). Catalysed by transketolase: TKT (139309549), TKTL1 (139310917).
Step 7: Sedoheptulose 7-phosphate + D-Glyceraldehyde 3-phosphate <=> D-Erythrose 4-phosphate + D-Fructose 6-phosphate (R08575, EC 2.2.1.2). Catalysed by transaldolase: TALDO1 (139327540).
Step 8: D-Erythrose 4-phosphate + D-Xylulose 5-phosphate <=> D-Fructose 6-phosphate + D-Glyceraldehyde 3-phosphate. D-Fructose 6-phosphate + D-Glyceraldehyde 3-phosphate <=> D-Erythrose 4-phosphate + D-Xylulose 5-phosphate (R01067, EC 2.2.1.1). Catalysed by transketolase: TKT, TKTL1.
Step 9: D-Fructose 6-phosphate <=> alpha-D-Glucose 6-phosphate. Reaction R13199 (GPI), as in step 2 of module M00001.
Step 10: alpha-D-Glucose 6-phosphate <=> beta-D-Glucose 6-phosphate (R02739, EC 5.3.1.9). Catalysed by glucose-6-phosphate isomerase: GPI.

## Lysine degradation, lysine => saccharopine => acetoacetyl-CoA (module M00032, partly present)
Step 1: L-Lysine <=> N6-(L-1,3-Dicarboxypropyl)-L-lysine. N6-(L-1,3-Dicarboxypropyl)-L-lysine + NADP+ + H2O <=> L-Lysine + 2-Oxoglutarate + NADPH + H+ (R00716, EC 1.5.1.8). Catalysed by alpha-aminoadipic semialdehyde synthase: AASS (139319273).
Step 2: N6-(L-1,3-Dicarboxypropyl)-L-lysine <=> L-2-Aminoadipate 6-semialdehyde. N6-(L-1,3-Dicarboxypropyl)-L-lysine + NAD+ + H2O <=> L-Glutamate + L-2-Aminoadipate 6-semialdehyde + NADH + H+ (R02313, EC 1.5.1.9). Catalysed by alpha-aminoadipic semialdehyde synthase: AASS.
Step 3: L-2-Aminoadipate 6-semialdehyde <=> L-2-Aminoadipate. L-2-Aminoadipate 6-semialdehyde + NAD+ + H2O <=> L-2-Aminoadipate + NADH + H+ (R03102, EC 1.2.1.31). Catalysed by aldehyde dehydrogenase family 7 member A1: ALDH7A1. Alternatively: L-2-Aminoadipate 6-semialdehyde + NADP+ + H2O <=> L-2-Aminoadipate + NADPH + H+ (R03103, EC 1.2.1.31). Catalysed by aldehyde dehydrogenase family 7 member A1: ALDH7A1.
Step 4: L-2-Aminoadipate <=> 2-Oxoadipate. L-2-Aminoadipate + 2-Oxoglutarate <=> 2-Oxoadipate + L-Glutamate (R01939, EC 2.6.1.39). Catalysed by kynurenine/2-aminoadipate aminotransferase: AADAT (139320196).
Step 5: 2-Oxoadipate + Enzyme N6-(lipoyl)lysine => [Dihydrolipoyllysine-residue succinyltransferase] S-glutaryldihydrolipoyllysine. Reaction R01940 or R13166 then R13167. No gene is listed for this step.
Step 6: [Dihydrolipoyllysine-residue succinyltransferase] S-glutaryldihydrolipoyllysine => Glutaryl-CoA. Glutaryl-CoA + Enzyme N6-(dihydrolipoyl)lysine <=> CoA + [Dihydrolipoyllysine-residue succinyltransferase] S-glutaryldihydrolipoyllysine (R02571, EC 2.3.1.61). Catalysed by 2-oxoglutarate dehydrogenase E2 component (dihydrolipoamide succinyltransferase): DLST.
* Alternative to steps 5-6: 2-Oxoadipate <=> Glutaryl-CoA. 2-Oxoadipate + CoA + NAD+ <=> Glutaryl-CoA + CO2 + NADH + H+ (R01933, EC 1.2.1.-). Catalysed by dihydrolipoyl dehydrogenase: DLD; 2-oxoglutarate dehydrogenase E2 component (dihydrolipoamide succinyltransferase): DLST.
Step 7: New starting compound: Enzyme N6-(dihydrolipoyl)lysine <=> Enzyme N6-(lipoyl)lysine. Reaction R07618 (DLD), as in step 4 of module M00036.
Step 8: From the product of step 6: Glutaryl-CoA <=> Crotonoyl-CoA. Glutaryl-CoA + Electron-transferring flavoprotein <=> Crotonoyl-CoA + Reduced electron-transferring flavoprotein + CO2 (R02488, EC 1.3.8.6). Catalysed by glutaryl-CoA dehydrogenase: GCDH (139312989).
Step 9: Crotonoyl-CoA <=> (S)-3-Hydroxybutanoyl-CoA. Reaction R03026 (ECHS1, EHHADH, HADHA), as in step 26 of module M00087.
Step 10: (S)-3-Hydroxybutanoyl-CoA <=> Acetoacetyl-CoA. Reaction R01975 (HADH, EHHADH), as in step 27 of module M00087.

## Photorespiration (module M00532, partly present)
Step 1: D-Ribulose 1,5-bisphosphate <=> 2-Phosphoglycolate + 3-Phospho-D-glycerate. Reaction R03140. No gene is listed for this step.
Step 2: 2-Phosphoglycolate <=> Glycolate. 2-Phosphoglycolate + H2O <=> Glycolate + Orthophosphate (R01334, EC 3.1.3.18). Catalysed by phosphoglycolate phosphatase: PGP (139325088).
Step 3: Glycolate + Oxygen <=> Glyoxylate + Hydrogen peroxide (R00475, EC 1.1.3.15). Catalysed by (S)-2-hydroxy-acid oxidase: HAO2 (139311013), HAO1 (139326132).
Step 4: Hydrogen peroxide => Oxygen. 2 Hydrogen peroxide <=> Oxygen + 2 H2O (R00009, EC 1.11.1.6). Catalysed by catalase: 139307849, CAT (139311222).
Step 5: From the product of step 3: Glyoxylate + L-Glutamate <=> 2-Oxoglutarate + Glycine. Glycine + 2-Oxoglutarate <=> Glyoxylate + L-Glutamate (R00372, EC 2.6.1.44). Catalysed by alanine-glyoxylate transaminase / (R)-3-amino-2-methylpropionate-pyruvate transaminase: AGXT2 (139311501); alanine-glyoxylate transaminase / serine-glyoxylate transaminase / serine-pyruvate transaminase: AGXT (139318418).
* Alternative to step 5: Glyoxylate <=> Glycine. L-Alanine + Glyoxylate <=> Pyruvate + Glycine (R00369, EC 2.6.1.44). Catalysed by alanine-glyoxylate transaminase / (R)-3-amino-2-methylpropionate-pyruvate transaminase: AGXT2; alanine-glyoxylate transaminase / serine-glyoxylate transaminase / serine-pyruvate transaminase: AGXT.
Step 6: Glycine <=> L-Serine. Reaction R00945 (SHMT2, SHMT1), as in step 1 of module M00141.
Step 7: L-Serine + Glyoxylate <=> Hydroxypyruvate + Glycine (R00588, EC 2.6.1.45). Catalysed by alanine-glyoxylate transaminase / serine-glyoxylate transaminase / serine-pyruvate transaminase: AGXT.
Step 8: Hydroxypyruvate <=> D-Glycerate. D-Glycerate + NAD+ <=> Hydroxypyruvate + NADH + H+ (R01388, EC 1.1.1.81). Catalysed by glyoxylate/hydroxypyruvate reductase: GRHPR (139311095). Alternatively: D-Glycerate + NADP+ <=> Hydroxypyruvate + NADPH + H+ (R01392, EC 1.1.1.79, 1.1.1.81). Catalysed by glyoxylate/hydroxypyruvate reductase: GRHPR.
Step 9: D-Glycerate <=> 3-Phospho-D-glycerate. Reaction R01514. No gene is listed for this step.
Step 10: From the product of step 7: Glycine <=> Ammonia. Reaction R01221 (GLDC, DLD, AMT, GCSH), as in step 4 of module M00621.

## Tetrahydrofolate biosynthesis, GTP => THF (module M00126, partly present)
Step 1: GTP <=> Formamidopyrimidine nucleoside triphosphate. Reaction R00428 (GCH1, 139320111), as in step 1 of module M00842.
Step 2: Formamidopyrimidine nucleoside triphosphate <=> 2,5-Diaminopyrimidine nucleoside triphosphate. Reaction R05046 (GCH1, 139320111), as in step 2 of module M00842.
Step 3: 2,5-Diaminopyrimidine nucleoside triphosphate <=> 2,5-Diamino-6-(5'-triphosphoryl-3',4'-trihydroxy-2'-oxopentyl)-amino-4-oxopyrimidine. Reaction R05048 (GCH1, 139320111), as in step 3 of module M00842.
Step 4: 2,5-Diamino-6-(5'-triphosphoryl-3',4'-trihydroxy-2'-oxopentyl)-amino-4-oxopyrimidine <=> 7,8-Dihydroneopterin 3'-triphosphate. Reaction R04639 (GCH1, 139320111), as in step 4 of module M00842.
Step 5: 7,8-Dihydroneopterin 3'-triphosphate <=> Dihydroneopterin phosphate. Reaction R04638. No gene is listed for this step.
Step 6: Dihydroneopterin phosphate <=> 7,8-Dihydroneopterin. Reaction R04621. No gene is listed for this step.
* Alternative to steps 5-6: 7,8-Dihydroneopterin 3'-triphosphate <=> 7,8-Dihydroneopterin. 7,8-Dihydroneopterin 3'-triphosphate + 3 H2O <=> 7,8-Dihydroneopterin + 3 Orthophosphate (R04620, EC 3.1.3.1). Catalysed by alkaline phosphatase: ALPL (139326170).
Step 7: 7,8-Dihydroneopterin <=> 6-(Hydroxymethyl)-7,8-dihydropterin. Reaction R03504. No gene is listed for this step.
Step 8: 6-(Hydroxymethyl)-7,8-dihydropterin <=> 6-Hydroxymethyl-7,8-dihydropterin diphosphate. Reaction R03503. No gene is listed for this step.
Step 9: From the product of step 7: 6-(Hydroxymethyl)-7,8-dihydropterin <=> Dihydropteroate. Reaction R03066. No gene is listed for this step.
Step 10: From the product of step 8: 6-Hydroxymethyl-7,8-dihydropterin diphosphate <=> Dihydropteroate. Reaction R03067. No gene is listed for this step.
Step 11: Dihydropteroate <=> Dihydrofolate. ATP + Dihydropteroate + L-Glutamate <=> ADP + Orthophosphate + Dihydrofolate (R02237, EC 6.3.2.17). Catalysed by folylpolyglutamate synthase: FPGS (139325624).
Step 12: Dihydrofolate <=> Tetrahydrofolate. Tetrahydrofolate + NAD+ <=> Dihydrofolate + NADH + H+ (R00936, EC 1.5.1.3). Catalysed by dihydrofolate reductase: DHFR (139313272). Alternatively: Tetrahydrofolate + NADP+ <=> Dihydrofolate + NADPH + H+ (R00939, EC 1.5.1.3). Catalysed by dihydrofolate reductase: DHFR.

## O-glycan biosynthesis, mannose type (core M3) (module M00872, partly present)
Step 1: Dolichyl phosphate D-mannose + [Protein]-L-serine <=> (Man)1 (Ser/Thr)1. Dolichyl phosphate D-mannose + [Protein]-L-serine <=> Dolichyl phosphate + G13027 (R07620, EC 2.4.1.109). Catalysed by dolichyl-phosphate-mannose-protein mannosyltransferase: POMT2 (139308047).
Step 2: (Man)1 (Ser/Thr)1 <=> (GlcNAc)1 (Man)1 (Ser/Thr)1. Reaction R11407. No gene is listed for this step.
Step 3: (GlcNAc)1 (Man)1 (Ser/Thr)1 <=> O-mannose core M3. G13087 + UDP-N-acetyl-D-galactosamine <=> O-mannose core M3 + UDP (R12292, EC 2.4.1.313). Catalysed by beta-1,3-N-acetylgalactosaminyltransferase 2: B3GALNT2 (139308747).
Step 4: O-mannose core M3 <=> Phospho-core M3. Reaction R12293. No gene is listed for this step.
Step 5: New starting compound: CTP + D-Ribitol 5-phosphate <=> CDP-ribitol. Reaction R02921. No gene is listed for this step.
Step 6: CDP-ribitol + Phospho-core M3 <=> (GalNAc)1 (GlcNAc)1 (Man)1 (Rib-ol)1 (P)2 (Ser/Thr)1. Phospho-core M3 + CDP-ribitol <=> G13093 + CMP (R12294, EC 2.7.8.-). Catalysed by fukutin: FKTN (139311129).
Step 7: (GalNAc)1 (GlcNAc)1 (Man)1 (Rib-ol)1 (P)2 (Ser/Thr)1 <=> (GalNAc)1 (GlcNAc)1 (Man)1 (Rib-ol)2 (P)3 (Ser/Thr)1. G13093 + CDP-ribitol <=> G13094 + CMP (R12295, EC 2.7.8.-). Catalysed by fukutin-related protein: FKRP (139321015).
Step 8: (GalNAc)1 (GlcNAc)1 (Man)1 (Rib-ol)2 (P)3 (Ser/Thr)1 <=> (GalNAc)1 (GlcNAc)1 (Man)1 (Rib-ol)2 (Xyl)1 (P)3 (Ser/Thr)1. UDP-D-xylose + G13094 <=> UDP + G13095 (R12244, EC 2.4.2.61). Catalysed by alpha-dystroglycan beta1,4-xylosyltransferase: RXYLT1 (139319290).
Step 9: (GalNAc)1 (GlcNAc)1 (Man)1 (Rib-ol)2 (Xyl)1 (P)3 (Ser/Thr)1 <=> (GalNAc)1 (GlcA)1 (GlcNAc)1 (Man)1 (Rib-ol)2 (Xyl)1 (P)3 (Ser/Thr)1. G13095 + UDP-D-glucuronate <=> G13096 + UDP (R12296, EC 2.4.1.-). Catalysed by beta-1,4-glucuronyltransferase 1: B4GAT1 (139321935).
Step 10: (GalNAc)1 (GlcA)1 (GlcNAc)1 (Man)1 (Rib-ol)2 (Xyl)1 (P)3 (Ser/Thr)1 <=> (GalNAc)1 (GlcA)1 (GlcNAc)1 (Man)1 (Rib-ol)2 (Xyl)2 (P)3 (Ser/Thr)1. G13096 + UDP-D-xylose <=> G13097 + UDP (R12297, EC 2.4.2.-). Catalysed by glycosyltransferase-like protein LARGE: LARGE2 (139307879), LARGE1 (139319278).
Step 11: (GalNAc)1 (GlcA)1 (GlcNAc)1 (Man)1 (Rib-ol)2 (Xyl)2 (P)3 (Ser/Thr)1 <=> (GalNAc)1 (GlcA)2 (GlcNAc)1 (Man)1 (Rib-ol)2 (Xyl)2 (P)3 (Ser/Thr)1. G13097 + UDP-D-glucuronate <=> G13098 + UDP (R12298, EC 2.4.1.-). Catalysed by glycosyltransferase-like protein LARGE: LARGE2, LARGE1.

## Adenine ribonucleotide degradation, AMP => Urate (module M00958, partly present)
Step 1: AMP <=> IMP. AMP + H2O <=> IMP + Ammonia (R00181, EC 3.5.4.6). Catalysed by AMP deaminase: AMPD3 (139309831), AMPD1 (139314277), AMPD2 (139315286).
Step 2: IMP <=> Inosine. IMP + H2O <=> Inosine + Orthophosphate (R01126, EC 3.1.3.5). Catalysed by 5'-nucleotidase: NT5C1B (139308972), 139310833, NT5C (139312637), NT5C2 (139318323), NT5C1A (139321228), NT5M (139325135); 5'-nucleotidase: NT5E (139324475).
Step 3: From the substrate of step 1: AMP <=> Adenosine. AMP + H2O <=> Adenosine + Orthophosphate (R00183, EC 3.1.3.5). Catalysed by 5'-nucleotidase: NT5C1B, 139310833, NT5C, NT5C2, NT5C1A, NT5M; 5'-nucleotidase: NT5E.
Step 4: Adenosine <=> Inosine. Adenosine + H2O <=> Inosine + Ammonia (R01560, EC 3.5.4.4). Catalysed by adenosine deaminase: ADA (139315096); adenosine deaminase CECR1: ADA2 (139319202).
Step 5: Inosine <=> Hypoxanthine. Reaction R01863. No gene is listed for this step.
Step 6: Hypoxanthine <=> Xanthine. Hypoxanthine + NAD+ + H2O <=> Xanthine + NADH + H+ (R01768, EC 1.17.1.4). Catalysed by xanthine dehydrogenase/oxidase: XDH (139308686). Alternatively: Hypoxanthine + Oxygen + H2O <=> Xanthine + Hydrogen peroxide (R01769, EC 1.17.3.2). Catalysed by xanthine dehydrogenase/oxidase: XDH.
Step 7: Xanthine <=> Urate. Xanthine + NAD+ + H2O <=> Urate + NADH + H+ (R02103, EC 1.17.1.4). Catalysed by xanthine dehydrogenase/oxidase: XDH. Alternatively: Xanthine + H2O + Oxygen <=> Urate + Hydrogen peroxide (R02107, EC 1.17.3.2). Catalysed by xanthine dehydrogenase/oxidase: XDH.

## GPI-anchor biosynthesis, core oligosaccharide (module M00065, partly present)
Step 1: 1-Phosphatidyl-D-myo-inositol <=> (GlcNAc)1 (Ino-P)1. UDP-N-acetyl-D-glucosamine + 1-Phosphatidyl-D-myo-inositol <=> UDP + G00143 (R05916, EC 2.4.1.198). Catalysed by phosphatidylinositol N-acetylglucosaminyltransferase subunit H: PIGH (139307900); phosphatidylinositol N-acetylglucosaminyltransferase subunit Q: PIGQ (139325130); phosphatidylinositol N-acetylglucosaminyltransferase subunit P: PIGP (139316676); dolichol phosphate-mannose biosynthesis regulatory protein: DPM2 (139325680); phosphatidylinositol N-acetylglucosaminyltransferase subunit Y: PIGY (139320256).
Step 2: (GlcNAc)1 (Ino-P)1 <=> (GlcN)1 (Ino-P)1. Reaction R05917. No gene is listed for this step.
Step 3: (GlcN)1 (Ino-P)1 <=> (GlcN)1 (Ino(acyl)-P)1. Reaction R05918. No gene is listed for this step.
Step 4: (GlcN)1 (Ino(acyl)-P)1 <=> (GlcN)1 (Ino(acyl)-P)1 (Man)1. Dolichyl phosphate D-mannose + G00145 <=> Dolichyl phosphate + G00146 (R05919, EC 2.4.1.-). Catalysed by GPI mannosyltransferase 1 subunit M: PIGM (139315553); GPI mannosyltransferase 1 subunit X: PIGX (139317901).
Step 5: (GlcN)1 (Ino(acyl)-P)1 (Man)1 <=> (GlcN)1 (Ino(acyl)-P)1 (Man)2. G00146 + Dolichyl phosphate D-mannose <=> G13128 + Dolichyl phosphate (R12350, EC 2.4.1.-). Catalysed by GPI mannosyltransferase 2: PIGV (139321040).
Step 6: (GlcN)1 (Ino(acyl)-P)1 (Man)2 <=> (GlcN)1 (Ino(acyl)-P)1 (Man)2 (EtN)1 (P)1. G13128 + Phosphatidylethanolamine <=> G00148 + 1,2-Diacyl-sn-glycerol (R12351, EC 2.7.-.-). Catalysed by GPI ethanolamine phosphate transferase 1: PIGN (139316021).
Step 7: (GlcN)1 (Ino(acyl)-P)1 (Man)2 (EtN)1 (P)1 <=> (GlcN)1 (Ino(acyl)-P)1 (Man)3 (EtN)1 (P)1. Dolichyl phosphate D-mannose + G00148 <=> Dolichyl phosphate + G00149 (R05922, EC 2.4.1.-). Catalysed by GPI mannosyltransferase 3: PIGB (139323888).
Step 8: (GlcN)1 (Ino(acyl)-P)1 (Man)3 (EtN)1 (P)1 <=> (GlcN)1 (Ino(acyl)-P)1 (Man)3 (EtN)2 (P)2. Phosphatidylethanolamine + G00149 <=> 1,2-Diacyl-sn-glycerol + G13044 (R08107, EC 2.7.-.-). Catalysed by GPI ethanolamine phosphate transferase 2/3 subunit F: PIGF (139308651).
Step 9: (GlcN)1 (Ino(acyl)-P)1 (Man)3 (EtN)2 (P)2 <=> (GlcN)1 (Ino(acyl)-P)1 (Man)3 (EtN)3 (P)3. Phosphatidylethanolamine + G13044 <=> 1,2-Diacyl-sn-glycerol + G13152 (R12702, EC 2.7.-.-). Catalysed by GPI ethanolamine phosphate transferase 2/3 subunit F: PIGF; ethanolamine phosphate transferase 2 subunit G: PIGG (139311112).

## Glucuronate pathway (uronate pathway) (module M00014, partly present)
Step 1: UDP-glucose <=> UDP-glucuronate. Reaction R00286 (UGDH), as in step 2 of module M00129.
Step 2: UDP-glucuronate <=> beta-D-Glucuronoside. Reaction R01383 (139309074), as in step 3 of module M00129.
Step 3: beta-D-Glucuronoside <=> D-Glucuronate. Reaction R01478 (GUSB, KL), as in step 4 of module M00129.
Step 4: D-Glucuronate <=> L-Gulonate. Reaction R01481 (AKR1A1), as in step 5 of module M00129.
Step 5: L-Gulonate <=> 3-Dehydro-L-gulonate. L-Gulonate + NAD+ <=> 3-Dehydro-L-gulonate + NADH + H+ (R02640, EC 1.1.1.45). Catalysed by L-gulonate 3-dehydrogenase: CRYL1 (139316241).
Step 6: 3-Dehydro-L-gulonate <=> L-Xylulose. Reaction R01905. No gene is listed for this step.
Step 7: L-Xylulose <=> Xylitol. Xylitol + NADP+ <=> L-Xylulose + NADPH + H+ (R01904, EC 1.1.1.10). Catalysed by L-xylulose reductase: DCXR (139310502).
Step 8: Xylitol <=> D-Xylulose. Xylitol + NAD+ <=> D-Xylulose + NADH + H+ (R01896, EC 1.1.1.14). Catalysed by L-iditol 2-dehydrogenase: SORD (139324042).
Step 9: D-Xylulose <=> D-Xylulose 5-phosphate. Reaction R01639. No gene is listed for this step.

## De novo pyrimidine biosynthesis, glutamine (+ PRPP) => UMP (module M00051, partly present)
Step 1: L-Glutamine <=> Carbamoyl phosphate. 2 ATP + L-Glutamine + HCO3- + H2O <=> 2 ADP + Orthophosphate + L-Glutamate + Carbamoyl phosphate (R00575, EC 6.3.5.5). Catalysed by carbamoyl-phosphate synthase / aspartate carbamoyltransferase / dihydroorotase: CAD (139308567).
Step 2: Carbamoyl phosphate <=> N-Carbamoyl-L-aspartate. Carbamoyl phosphate + L-Aspartate <=> Orthophosphate + N-Carbamoyl-L-aspartate (R01397, EC 2.1.3.2). Catalysed by carbamoyl-phosphate synthase / aspartate carbamoyltransferase / dihydroorotase: CAD.
Step 3: N-Carbamoyl-L-aspartate <=> (S)-Dihydroorotate. (S)-Dihydroorotate + H2O <=> N-Carbamoyl-L-aspartate (R01993, EC 3.5.2.3). Catalysed by carbamoyl-phosphate synthase / aspartate carbamoyltransferase / dihydroorotase: CAD.
Step 4: (S)-Dihydroorotate <=> Orotate. (S)-Dihydroorotate + Quinone <=> Orotate + Hydroquinone (R01868, EC 1.3.5.2). Catalysed by dihydroorotate dehydrogenase: DHODH (139323569).
Step 5: Orotate + 5-Phospho-alpha-D-ribose 1-diphosphate <=> Orotidine 5'-phosphate. Orotidine 5'-phosphate + Diphosphate <=> Orotate + 5-Phospho-alpha-D-ribose 1-diphosphate (R01870, EC 2.4.2.10). Catalysed by uridine monophosphate synthetase: UMPS (139321352).
Step 6: Orotidine 5'-phosphate <=> UMP. Orotidine 5'-phosphate <=> UMP + CO2 (R00965, EC 4.1.1.23). Catalysed by uridine monophosphate synthetase: UMPS.

## Malonate semialdehyde pathway, propanoyl-CoA => acetyl-CoA (module M00013, partly present)
Step 1: Propanoyl-CoA <=> Propenoyl-CoA. Electron-transferring flavoprotein + Propanoyl-CoA <=> Reduced electron-transferring flavoprotein + Propenoyl-CoA (R04432, EC 1.3.8.1). Catalysed by butyryl-CoA dehydrogenase: ACADS. Alternatively: Propanoyl-CoA + Oxygen <=> Propenoyl-CoA + Hydrogen peroxide (R12356, EC 1.3.3.6). Catalysed by acyl-CoA oxidase: ACOX1, ACOX3.
Step 2: Propenoyl-CoA <=> 3-Hydroxypropionyl-CoA. 3-Hydroxypropionyl-CoA <=> Propenoyl-CoA + H2O (R03045, EC 4.2.1.17). Catalysed by enoyl-CoA hydratase: ECHS1; enoyl-CoA hydratase / 3-hydroxyacyl-CoA dehydrogenase / 3,2-trans-enoyl-CoA isomerase: EHHADH; enoyl-CoA hydratase / long-chain 3-hydroxyacyl-CoA dehydrogenase: HADHA.
Step 3: 3-Hydroxypropionyl-CoA <=> 3-Hydroxypropanoate. 3-Hydroxypropanoate + CoA <=> 3-Hydroxypropionyl-CoA + H2O (R03158, EC 3.1.2.4). Catalysed by 3-hydroxyisobutyryl-CoA hydrolase: HIBCH (139327137).
Step 4: 3-Hydroxypropanoate <=> 3-Oxopropanoate. Reaction R01608. No gene is listed for this step.
Step 5: 3-Oxopropanoate <=> Acetyl-CoA. 3-Oxopropanoate + CoA + NAD+ <=> Acetyl-CoA + CO2 + NADH + H+ (R00705, EC 1.2.1.18, 1.2.1.27). Catalysed by malonate-semialdehyde dehydrogenase (acetylating) / methylmalonate-semialdehyde dehydrogenase: ALDH6A1 (139314819). Alternatively: 3-Oxopropanoate + CoA + NADP+ <=> Acetyl-CoA + CO2 + NADPH + H+ (R00706, EC 1.2.1.18). Catalysed by malonate-semialdehyde dehydrogenase (acetylating) / methylmalonate-semialdehyde dehydrogenase: ALDH6A1.

## C5 isoprenoid biosynthesis, mevalonate pathway (module M00095, partly present)
Step 1: Acetyl-CoA <=> Acetoacetyl-CoA. Reaction R00238 (ACAT2, 139308782, ACAT1, ACAA2, HADHB), as in step 28 of module M00087.
Step 2: Acetoacetyl-CoA + Acetyl-CoA <=> (S)-3-Hydroxy-3-methylglutaryl-CoA. (S)-3-Hydroxy-3-methylglutaryl-CoA + CoA <=> Acetyl-CoA + H2O + Acetoacetyl-CoA (R01978, EC 2.3.3.10). Catalysed by hydroxymethylglutaryl-CoA synthase: HMGCS1 (139313328), HMGCS2 (139314901).
Step 3: (S)-3-Hydroxy-3-methylglutaryl-CoA <=> (R)-Mevalonate. (R)-Mevalonate + CoA + 2 NADP+ <=> (S)-3-Hydroxy-3-methylglutaryl-CoA + 2 NADPH + 2 H+ (R02082, EC 1.1.1.34). Catalysed by hydroxymethylglutaryl-CoA reductase (NADPH): HMGCR (139313285).
Step 4: (R)-Mevalonate <=> (R)-5-Phosphomevalonate. ATP + (R)-Mevalonate <=> ADP + (R)-5-Phosphomevalonate (R02245, EC 2.7.1.36). Catalysed by mevalonate kinase: MVK (139321713).
Step 5: (R)-5-Phosphomevalonate <=> (R)-5-Diphosphomevalonate. ATP + (R)-5-Phosphomevalonate <=> ADP + (R)-5-Diphosphomevalonate (R03245, EC 2.7.4.2). Catalysed by phosphomevalonate kinase: PMVK (139321554).
Step 6: (R)-5-Diphosphomevalonate <=> Isopentenyl diphosphate. ATP + (R)-5-Diphosphomevalonate <=> ADP + Orthophosphate + Isopentenyl diphosphate + CO2 (R01121, EC 4.1.1.33). Catalysed by diphosphomevalonate decarboxylase: MVD (139323644).
Step 7: Isopentenyl diphosphate <=> Dimethylallyl diphosphate. Reaction R01123. No gene is listed for this step.

## Heparan sulfate degradation (module M00078, partly present)
Step 1: Heparan sulfate <=> (GlcA)2 (GlcN)1 (GlcNAc)1 (LIdoA)1 (S)4. Heparan sulfate + H2O <=> Heparan sulfate + G13034 (R07811, EC 3.2.1.166, 3.2.1.-). Catalysed by heparanase: HPSE (139320243); heparanase 2: HPSE2 (139317972).
Step 2: (GlcA)2 (GlcN)1 (GlcNAc)1 (LIdoA)1 (S)4 <=> (GlcA)2 (GlcN)1 (GlcNAc)1 (LIdoA)1 (S)3. G13034 + H2O <=> G13035 + Sulfate (R07812, EC 3.1.6.13). Catalysed by iduronate 2-sulfatase: IDS.
Step 3: (GlcA)2 (GlcN)1 (GlcNAc)1 (LIdoA)1 (S)3 <=> (GlcA)2 (GlcN)1 (GlcNAc)1 (S)3. G13035 + H2O <=> G13036 + L-Iduronic acid (R07813, EC 3.2.1.76). Catalysed by L-iduronidase: IDUA.
Step 4: (GlcA)2 (GlcN)1 (GlcNAc)1 (S)3 <=> (GlcA)2 (GlcN)1 (GlcNAc)1 (S)2. G13036 + H2O <=> G13037 + Sulfate (R07814, EC 3.10.1.1). Catalysed by N-sulfoglucosamine sulfohydrolase: SGSH (139310531).
Step 5: (GlcA)2 (GlcN)1 (GlcNAc)1 (S)2 <=> (GlcA)2 (GlcNAc)2 (S)2. Reaction R07815. No gene is listed for this step.
Step 6: (GlcA)2 (GlcNAc)2 (S)2 <=> (GlcA)2 (GlcNAc)1 (S)2. Reaction R07816. No gene is listed for this step.
Step 7: (GlcA)2 (GlcNAc)1 (S)2 <=> (GlcA)2 (GlcNAc)1 (S)1. Reaction R07817. No gene is listed for this step.
Step 8: (GlcA)2 (GlcNAc)1 (S)1 <=> (GlcA)1 (GlcNAc)1 (S)1. G13040 + H2O <=> G09660 + D-Glucuronate (R07818, EC 3.2.1.31). Catalysed by beta-glucuronidase: GUSB.
Step 9: (GlcA)1 (GlcNAc)1 (S)1 <=> (GlcA)1 (GlcNAc)1. G09660 + H2O <=> G02632 + Sulfate (R07819, EC 3.1.6.14). Catalysed by N-acetylglucosamine-6-sulfatase: GNS (139318988).

## Heme biosynthesis, bacteria, glutamyl-tRNA => coproporphyrin III => heme (module M00926, partly present)
Step 1: L-Glutamyl-tRNA(Glu) <=> (S)-4-Amino-5-oxopentanoate. Reaction R04109. No gene is listed for this step.
Step 2: (S)-4-Amino-5-oxopentanoate <=> 5-Aminolevulinate. Reaction R02272. No gene is listed for this step.
Step 3: 5-Aminolevulinate <=> Porphobilinogen. Reaction R00036 (ALAD), as in step 2 of module M00868.
Step 4: Porphobilinogen <=> Hydroxymethylbilane. Reaction R00084 (HMBS), as in step 3 of module M00868.
Step 5: Hydroxymethylbilane <=> Uroporphyrinogen III. Reaction R03165 (UROS), as in step 4 of module M00868.
Step 6: Uroporphyrinogen III <=> Coproporphyrinogen III. Reaction R03197 (UROD), as in step 5 of module M00868.
Step 7: Coproporphyrinogen III <=> Coproporphyrin III. Coproporphyrinogen III + 3 Oxygen <=> Coproporphyrin III + 3 Hydrogen peroxide (R04178, EC 1.3.3.15). Catalysed by protoporphyrinogen/coproporphyrinogen III oxidase: PPOX.
Step 8: Coproporphyrin III <=> Fe-coproporphyrin III. Fe-coproporphyrin III + 2 H+ <=> Coproporphyrin III + Fe2+ (R11329, EC 4.99.1.9). Catalysed by protoporphyrin/coproporphyrin ferrochelatase: FECH.
